Pantothenate and CoA Biosynthesis in an organism or community that the file does not name
Subsystem of Pflur_iSB1139 (auz107/DS_Lab), a genome-scale metabolic model of an organism or community that the file does not name. It holds 16 reactions and 20 genes.

reaction | equation | compartment | EC | gene rule | PMID
acetolactate synthase isozyme__putative acetolactate synthase large subunit__putative acetohydroxyacid synthase | 2 pyruvate -> 2-acetolactate + CO2 | cytoplasm | 2.2.1.6 | (1_PFLU5220 and 1_PFLU5219) or (1_PFLU1503) or (1_PFLU3087) | -
Spontaneous: 2-acetolactate to diacetyl | 2-acetolactate -> CO2 + diacetyl | cytoplasm | - | - | -
dihydroxy-acid dehydratase__putative dihydroxy-acid dehydratase | 2,3-dihydroxy-isovalerate -> 2-keto-isovalerate | cytoplasm | 4.2.1.9 | 1_PFLU5797 or 1_PFLU2367 | -
3-methyl-2-oxobutanoate hydroxymethyltransferase | 2-keto-isovalerate + 5,10-methylene-THF -> 2-dehydropantoate + tetrahydrofolate | cytoplasm | 2.1.2.11 | 1_PFLU5241 | -
putative 2-dehydropantoate 2-reductase__2-dehydropantoate 2-reductase | 2-dehydropantoate + NADPH -> L-pantoate + NADP+ | cytoplasm | 1.1.1.169 | 1_PFLU1707 or 1_PFLU4928 | -
pantoate--beta-alanine ligase | ATP + beta-alanine + L-pantoate -> AMP + diphosphate + pantothenate | cytoplasm | 6.3.2.1 | 1_PFLU5242 | -
pantothenate kinase | ATP + pantothenate -> ADP + D-4'-phosphopantothenate | cytoplasm | 2.7.1.33 | 1_PFLU5542 | -
coenzyme A biosynthesis bifunctional protein | CTP + D-4'-phosphopantothenate + L-cysteine -> CMP + diphosphate + R-4'-phosphopantothenoyl-L-cysteine | cytoplasm | 6.3.2.5 | 1_PFLU5983 | -
4'-phosphopantothenoylcysteine decarboxylase | R-4'-phosphopantothenoyl-L-cysteine -> CO2 + pantetheine 4'-phosphate | cytoplasm | 4.1.1.36 | 1_PFLU5983 | -
phosphopantetheine adenylyltransferase | ATP + pantetheine 4'-phosphate -> dephospho-CoA + diphosphate | cytoplasm | 2.7.7.3 | 1_PFLU5791 | -
MdcB; 2-(5''-triphosphoribosyl)-3'-dephosphocoenzyme-A synthase | ATP + dephospho-CoA <-> 2'-(5''-triphosphoribosyl)-3'-dephospho-CoA + adenine | cytoplasm | 2.7.8.25 | 1_PFLU5742 | -
dephospho-CoA kinase | ATP + dephospho-CoA -> ADP + CoA | cytoplasm | 2.7.1.24 | 1_PFLU0789 | -
PcpS; phosphopanteinyl transferase | apo-[acp] + CoA -> ACP + adenosine-3',5'-bisphosphate | cytoplasm | 2.7.8.7 | 1_PFLU4722 | -
putative D-hydantoinase | dihydrouracil -> 3-ureidopropionate | cytoplasm | 3.5.2.2 | 1_PFLU3942 | -
N-carbamoyl-L-amino acid hydrolase__AmaB; N-carbamoyl-L-amino acid amidohydrolase | 3-ureidopropionate -> ammonia + beta-alanine + CO2 | cytoplasm | 3.5.1.87 | 1_PFLU3987 or 1_PFLU3940 | -
PydA; dihydropyrimidine dehydrogenase | dihydrouracil + NADP+ <-> NADPH + uracil | cytoplasm | 1.3.1.2 | 1_PFLU3944 | -